Alanine, aspartate and glutamate metabolism in Yarrowia lipolytica
Subsystem of Genome-scale model of Yarrowia lipolytica W29 (yhong075-sketch/iyali26_gem), a genome-scale metabolic model of Yarrowia lipolytica. It holds 14 reactions and 12 genes.

- 1-pyrroline-5-carboxylate + 2 H2O + NAD + H+_p+1 → L-glutamate + NADH in the mitochondria. 1-pyrroline-5-carboxylate dehydrogenase (EC 1.2.1.88), encoded by YALI1_B12993g [YALI1B12993g]. Rhea 16417, 16418; KEGG R00707; MetaNetX MNXR102301.
- 2-oxoglutarate + L-aspartate ⇌ L-glutamate + oxaloacetate in the mitochondria. aspartate transaminase (EC 2.6.1.1), encoded by YALI1_B03198g [YALI1B03198g] or YALI1_F36966g [YALI1F36966g]. Rhea 21824, 21825; KEGG R00355; MetaNetX MNXR192556.
- 2-oxoglutarate + L-alanine ⇌ pyruvate + L-glutamate in the mitochondria. L-alanine transaminase (EC 2.6.1.2, 2.6.1.1, 2.6.1.5), encoded by YALI1_D08125g [YALI1D08125g]. Rhea 19453, 19454; KEGG R00258; MetaNetX MNXR95698.
- 2-oxoglutarate + L-aspartate ⇌ L-glutamate + oxaloacetate in the peroxisome. aspartate transaminase (EC 2.6.1.1), encoded by YALI1_B03198g [YALI1B03198g] or YALI1_F36966g [YALI1F36966g]. Rhea 21824, 21825; KEGG R00355; MetaNetX MNXR192556.
- 3-oxalomalate + 3 H+_p+1 ⇌ glyoxylate + oxaloacetate in the cytoplasm. 3-oxalomalate glyoxylate-lyase (oxaloacetate-forming) (EC 4.1.3.13), no gene assigned. Rhea 22032, 22033; KEGG R00477; MetaNetX MNXR106549.
- L-alanine + glyoxylate → pyruvate + L-glycine in the cytoplasm. alanine glyoxylate aminotransferase (EC 2.6.1.44), encoded by YALI1_E19852g [YALI1E19852g]. Rhea 24248, 24249; KEGG R00369; MetaNetX MNXR95618.
- 2-oxoglutarate + L-aspartate ⇌ L-glutamate + oxaloacetate in the cytoplasm. aspartate transaminase (EC 2.6.1.1), encoded by YALI1_B03198g [YALI1B03198g] or YALI1_F36966g [YALI1F36966g]. Rhea 21824, 21825; KEGG R00355; MetaNetX MNXR192556.
- H2O + L-glutamate + NAD → ammonium + 2-oxoglutarate + NADH in the cytoplasm. glutamate dehydrogenase (NAD) (EC 1.4.1.2, 1.4.1.14, 1.4.1.3, 1.4.1.4), encoded by COBRAProtein363 [YALI1E11943g]. Rhea 15133, 15134; KEGG R00243; MetaNetX MNXR144972.
- H+_p+1 + ammonium + NADPH + 2-oxoglutarate → H2O + NADP(+)_C21H28N7O17P3 + L-glutamate in the cytoplasm. glutamate dehydrogenase (NADP) (EC 1.4.1.4, 1.4.1.13, 1.4.1.3), encoded by YALI1_F23664g [YALI1F23664g]. Rhea 11612, 11613; KEGG R00248; MetaNetX MNXR100086.
- ammonium + L-glutamate + ATP → phosphate + L-glutamine + ADP in the cytoplasm. glutamine synthetase (EC 6.3.1.2), encoded by COBRAProtein367 [YALI1F00821g]. Rhea 16169, 16170; KEGG R00253; MetaNetX MNXR100024.
- H2O + L-glutamine + ATP + L-aspartate → L-glutamate + AMP + diphosphate + L-asparagine in the cytoplasm. asparagine synthase (glutamine-hydrolysing) (EC 6.3.5.4), encoded by YALI1_A13454g [YALI1A13454g] or YALI1_F35822g [YALI1F35822g]. Rhea 12228, 12229; KEGG R00578; MetaNetX MNXR153021.
- ammonium + L-glutamate + ATP → phosphate + L-glutamine + ADP in the cytoplasm. L-Glutamate:ammonia ligase (ADP-forming) (EC 6.3.1.2), encoded by YALI1_D16151g [YALI1D16151g] or COBRAProtein367 [YALI1F00821g]. Rhea 16169, 16170; KEGG R00253; MetaNetX MNXR100024.
- 2-oxoglutarate + NADH + L-glutamine → 2 L-glutamate + NAD in the cytoplasm. glutamate synthase (NADH2) (EC 1.4.1.14), encoded by YALI1_B26112g [YALI1B26112g]. Rhea 13753, 13754; KEGG R00093; MetaNetX MNXR100289.
- H2O + L-glutamine → ammonium + L-glutamate in the cytoplasm. glutaminase (EC 3.5.1.2, 1.4.1.13, 1.4.1.14, 1.4.7.1, 2.6.1.85), no gene assigned. Rhea 15889, 15890; KEGG R00256; MetaNetX MNXR100030.

Genes: YALI1_B12993g, YALI1_E19852g, YALI1_A13454g, YALI1_F35822g, YALI1_B03198g, YALI1_F36966g, COBRAProtein363, YALI1_F23664g, YALI1_B26112g, COBRAProtein367, YALI1_D08125g, YALI1_D16151g